# beta-Lactam resistance - Clostridium felsineum DSM 7320
KEGG pathway crw01501
Organism: Clostridium felsineum DSM 7320 (Prokaryotes > Bacteria > Clostridia > Clostridium)
Genes are placed on KEGG's reference pathway by orthology. The organism may not use every step.
Class: Human Diseases > Drug resistance: antimicrobial

The beta-lactam antibiotics are the most widely used group of antibiotics, which exert their effect by interfering with the structural crosslinking of peptidoglycans in bacterial cell walls. Over the past decades, a rapid increase in the number of beta-lactam-resistant clinical isolates is observed. Bacterial resistance to beta-lactam antibiotics can be achieved by any of the following strategies: producing inactivating enzymes called beta-lactamases, altering the beta-lactam targets of penicillin-binding proteins (PBPs), reducing transport of beta-lactams into the periplasmic space via changes in porins, and using the mechanisms for exclusion of beta-lactams by way of efflux pumps. Resistance may result from intrinsic properties of organisms, through gene mutations, and through plasmid- and transposon-specified genes.

[Interactions and regulation (reference wiring, genes placed by orthology)]
* bla inhibits beta-Lactam antibiotics.
* beta-Lactam antibiotics inhibits mtgA and mrdA_1 group (mrdA_1, mrdA_2, mrdA_3, mrdA_4).
* beta-Lactam antibiotics indirectly activates oppA_1 group (oppA_1, oppA_2, oppA_3, oppA_4, oppB_1, oppB_2, oppB_3, oppC_1, oppC_2, oppC_3, oppD_1, oppD_2, oppD_3, oppF_1, oppF_2, oppF_3).
* beta-Lactam antibiotics activates CROST_041450 [blaR1]/CROST_043500 [blaR1].
* CROST_041450 [blaR1]/CROST_043500 [blaR1] inhibits blaI_1/blaI_2/mecI.
* oppA_1 group indirectly activates nagZ/nag3.
* nagZ/nag3 indirectly inhibits blaI_1/blaI_2/mecI.

[Genes]
* nagZ (CROST_004210): Beta-hexosaminidase [K01207; EC 3.2.1.52]
* nag3 (CROST_033670): Beta-N-acetylglucosaminidase/beta-glucosidase [K01207; EC 3.2.1.52]
* oppA_1 (CROST_000450): Oligopeptide-binding protein OppA [K15580]
* oppA_2 (CROST_000470): Oligopeptide-binding protein OppA [K15580]
* oppA_3 (CROST_000560): Oligopeptide-binding protein OppA [K15580]
* oppA_4 (CROST_034440): Oligopeptide-binding protein OppA [K15580]
* oppB_1 (CROST_000440): Oligopeptide transport system permease protein OppB [K15581]
* oppB_2 (CROST_000510): Oligopeptide transport system permease protein OppB [K15581]
* oppB_3 (CROST_000550): Oligopeptide transport system permease protein OppB [K15581]
* oppC_1 (CROST_000430): Oligopeptide transport system permease protein OppC [K15582]
* oppC_2 (CROST_000500): Oligopeptide transport system permease protein OppC [K15582]
* oppC_3 (CROST_000540): Oligopeptide transport system permease protein OppC [K15582]
* oppD_1 (CROST_000420): Oligopeptide transport ATP-binding protein OppD [K15583]
* oppD_2 (CROST_000490): Oligopeptide transport ATP-binding protein OppD [K15583]
* oppD_3 (CROST_000530): Oligopeptide transport ATP-binding protein OppD [K15583]
* oppF_1 (CROST_000410): Oligopeptide transport ATP-binding protein OppF [K10823]
* oppF_2 (CROST_000480): Oligopeptide transport ATP-binding protein OppF [K10823]
* oppF_3 (CROST_000520): Oligopeptide transport ATP-binding protein OppF [K10823]
* CROST_041450: hypothetical protein [K02172]
* CROST_043500: hypothetical protein [K02172]
* blaI_1 (CROST_041440): Penicillinase repressor [K02171]
* blaI_2 (CROST_041460): Penicillinase repressor [K02171]
* mecI (CROST_043510): Methicillin resistance regulatory protein MecI [K02171]
* rtcB (CROST_043140): RNA-splicing ligase RtcB [K18148]
* mtgA (CROST_029290): Biosynthetic peptidoglycan transglycosylase [K05366; EC 2.4.99.28, 3.4.16.4]
* mrdA_1 (CROST_018060): Peptidoglycan D,D-transpeptidase MrdA [K05515; EC 3.4.16.4]
* mrdA_2 (CROST_018080): Peptidoglycan D,D-transpeptidase MrdA [K05515; EC 3.4.16.4]
* mrdA_3 (CROST_018090): Peptidoglycan D,D-transpeptidase MrdA [K05515; EC 3.4.16.4]
* mrdA_4 (CROST_018100): Peptidoglycan D,D-transpeptidase MrdA [K05515; EC 3.4.16.4]
* bla (CROST_048020): Beta-lactamase TEM [K18698; EC 3.5.2.6]
